One subsystem of ClAceto2 (MartinsMednis/ModeRator), a genome-scale metabolic model of Clostridium acetobutylicum ATCC 824: 9 reactions and 5 genes.

- ATP + Formate + 0.47 H+ + Tetrahydrofolate <=> ADP + Orthophosphate + 10-Formyltetrahydrofolate in the cytoplasm. Formate:tetrahydrofolate ligase (ADP-forming) (EC 3.5.4.9, 6.3.4.3), encoded by CAC2083|CAC3201.
- NADPH + 5,10-Methenyltetrahydrofolate <=> NADP+ + 5,10-Methylenetetrahydrofolate in the cytoplasm. 5,10-methylenetetrahydrofolate:NADP+ oxidoreductase (EC 1.5.1.5), encoded by CAC2083.
- H+ + Hydroxypyruvate => CO2 + Glycolaldehyde in the cytoplasm. hydroxypyruvate carboxy-lyase (glycolaldehyde-forming) (EC 4.1.1.40), encoded by Unassigned.
- H2O + NAD+ + Glycolaldehyde <=> NADH + 2 H+ + Glycolate in the cytoplasm. glycolaldehyde:NAD+ oxidoreductase (EC 1.2.1.21), encoded by Unassigned.
- NAD+ + Glycolate <=> NADH + Glyoxylate + H+ in the cytoplasm. Glycolate:NAD+ oxidoreductase (EC 1.1.1.26, 1.1.1.29), encoded by CAC2945.
- 2 Glyoxylate + H+ => CO2 + 2-Hydroxy-3-oxopropanoate in the cytoplasm. glyoxylate carboxy-lyase (dimerizing (EC 4.1.1.47), encoded by Unassigned.
- NADP+ + D-Glycerate <=> NADPH + H+ + 2-Hydroxy-3-oxopropanoate in the cytoplasm. (R)-Glycerate:NADP+ oxidoreductase (EC 1.1.1.60), encoded by Unassigned.
- H2O + Acetyl-CoA + Glyoxylate => CoA + 0.99 H+ + (S)-Malate in the cytoplasm. acetyl-CoA:glyoxylate C-acetyltransferase (thioester-hydrolysing, (EC 2.3.3.9), encoded by Unassigned.
- ATP + 0.57 H+ + dCMP <=> ADP + dCDP in the cytoplasm. ATP:dCMP phosphotransferase (EC 2.7.4.14), encoded by CAC1848.

Subsystem: Glycoxylate and dicarboxylate metabolism